Path2Models BMID000000141149: Retinol metabolism
Organism: Streptococcus pyogenes serotype M3 (strain ATCC BAA-595 / MGAS315)
2 reactions and 2 genes.
The model assigns no subsystems; reactions are grouped by the KEGG pathway of their KEGG reaction, so a group may be only a fragment of its pathway. Arrows are two-way because the pipeline did not curate directions.

reaction | equation | compartment | EC | gene rule | PMID
retinol:NAD+ oxidoreductase | H(+) + NADH(2-) + retinal <-> all-trans-retinol + NAD(+) | intracellular | 1.1.1.1, 1.1.1.105 | SpyM3_0037 or SpyM3_0772 | -
retinol: NADP+ oxidoreductase | H(+) + retinal + NADPH <-> all-trans-retinol + NADP(+) | intracellular | 1.1.1.-, 1.1.1.105, 1.1.1.300 | SpyM3_0037 or SpyM3_0772 | -